One subsystem of filtered-Reactions.tbl (DriesClose/Validation-PaRMMoSaHN), a genome-scale metabolic model of an organism or community that the file does not name: 16 reactions and 5 genes.

1. Adenosine:phosphate alpha-D-ribosyltransferase, EC 2.4.2.1
   Phosphate + Adenosine <-> Adenine + Ribose 1-phosphate  (cytosol)
   Genes: KMAKEL_05730

2. Deoxyadenosine:orthophosphate ribosyltransferase, EC 2.4.2.1
   Phosphate + Deoxyadenosine <-> Adenine + deoxyribose-1-phosphate  (cytosol)
   Genes: KMAKEL_05730

3. Deoxyguanosine:orthophosphate ribosyltransferase, EC 2.4.2.1
   Phosphate + Deoxyguanosine <-> Guanine + deoxyribose-1-phosphate  (cytosol)
   Genes: KMAKEL_05730

4. guanosine:phosphate alpha-D-ribosyltransferase, EC 2.4.2.1
   Phosphate + Guanosine <-> Ribose 1-phosphate + Guanine  (cytosol)
   Genes: KMAKEL_05730

5. inosine:phosphate alpha-D-ribosyltransferase, EC 2.4.2.1
   Phosphate + Inosine <-> Ribose 1-phosphate + HYXN  (cytosol)
   Genes: KMAKEL_05730

6. Deoxyinosine:orthophosphate ribosyltransferase, EC 2.4.2.1
   Phosphate + Deoxyinosine <-> HYXN + deoxyribose-1-phosphate  (cytosol)
   Genes: KMAKEL_05730

7. deoxyuridine:orthophosphate 2-deoxy-D-ribosyltransferase, EC 2.4.2.1
   Phosphate + Deoxyuridine <-> Uracil + deoxyribose-1-phosphate  (cytosol)
   Genes: KMAKEL_05730

8. purine-nucleoside:phosphate ribosyltransferase, EC 2.4.2.1
   Phosphate + Nebularine <-> Ribose 1-phosphate + Purine  (cytosol)
   Genes: KMAKEL_05730

9. 1,2-Ethanediol:NAD+ oxidoreductase, EC 1.1.1.77
   NAD + 1,2-Ethanediol <-> H+ + NADH + Glycolaldehyde  (cytosol)
   Genes: KMAKEL_07150 or KMAKEL_11665 or KMAKEL_13690

10. Propane-1,2-diol:NAD+ oxidoreductase, EC 1.1.1.77
   NAD + 1,2-Propanediol <-> H+ + NADH + L-Lactaldehyde  (cytosol)
   Genes: KMAKEL_07150 or KMAKEL_11665 or KMAKEL_13690

11. L-Fuculose-1-phosphate lactaldehyde-lyase, EC 4.1.2.17
   L-Fuculose1-phosphate <-> Glycerone-phosphate + L-Lactaldehyde  (cytosol)
   Genes: KMAKEL_02465

12. (S)-Propane-1,2-diol:NAD+ oxidoreductase, EC 1.1.1.77
   NAD + (2S)-propane-1,2-diol <-> H+ + NADH + L-Lactaldehyde  (cytosol)
   Genes: KMAKEL_07150 or KMAKEL_11665 or KMAKEL_13690

13. N-Ribosylnicotinamide:orthophosphate ribosyltransferase, EC 2.4.2.1
   Phosphate + N-Ribosylnicotinamide -> H+ + Ribose 1-phosphate + Nicotinamide  (cytosol)
   Genes: KMAKEL_05730

14. Nicotinate D-ribonucleoside:orthophosphate ribosyltransferase, EC 2.4.2.1
   Phosphate + Nicotinate D-ribonucleoside -> H+ + Ribose 1-phosphate + Niacin  (cytosol)
   Genes: KMAKEL_05730

15. Xanthosine:orthophosphate ribosyltransferase, EC 2.4.2.1
   Phosphate + Xanthosine -> Ribose 1-phosphate + XAN  (cytosol)
   Genes: KMAKEL_05730

16. (R)-Propane-1,2-diol:NAD+ oxidoreductase, EC 1.1.1.77
   NAD + (R)-1,2-Propanediol <-> H+ + NADH + D-Lactaldehyde  (cytosol)
   Genes: KMAKEL_07150 or KMAKEL_11665 or KMAKEL_13690

Genes: KMAKEL_05730, KMAKEL_07150, KMAKEL_11665, KMAKEL_13690, KMAKEL_02465

Subsystem: PWY-8440